Bifidobacterium longum infantis ATCC 15697 (SysBioengLab/iLR578): Terpenoid backbone biosynthesis
Organism: Bifidobacterium longum subsp. infantis
11 reactions and 8 genes.

reaction | equation | compartment | EC | gene rule | PMID
DXPS: 1-deoxy-D-xylulose 5-phosphate synthase | Glyceraldehyde 3-phosphate + proton + pyruvate => carbon dioxide + 1-deoxy-D-xylulose 5-phosphate | cytosol | 4.1.3.37 | Blon_1983 | -
DXPRIr: 1-deoxy-D-xylulose reductoisomerase, reversible | 1-deoxy-D-xylulose 5-phosphate + proton + Nicotinamide adenine dinucleotide phosphate - reduced <=> 2-C-methyl-D-erythritol 4-phosphate + Nicotinamide adenine dinucleotide phosphate | cytosol | 1.1.1.267 | Blon_0779 | -
MEPCT: 2-C-methyl-D-erythritol 4-phosphate cytidylyltransferase | 2-C-methyl-D-erythritol 4-phosphate + CTP + proton => 4-(cytidine 5-diphospho)-2-C-methyl-D-erythritol + Diphosphate | cytosol | 2.7.7.60 | Blon_0353 | -
CDPMEK: 4-(cytidine 5-diphospho)-2-C-methyl-D-erythritol kinase | 4-(cytidine 5-diphospho)-2-C-methyl-D-erythritol + ATP => 2-phospho-4-(cytidine 5-diphospho)-2-C-methyl-D-erythritol + ADP + proton | cytosol | 2.7.1.148 | Blon_2485 | -
MECDPS: 2-C-methyl-D-erythritol 2,4-cyclodiphosphate synthase | 2-phospho-4-(cytidine 5-diphospho)-2-C-methyl-D-erythritol => 2-C-methyl-D-erythritol 2,4-cyclodiphosphate + CMP | cytosol | 4.6.1.12 | Blon_1759 | -
MECDPDH2: 2C-methyl-D-erythritol 2,4 cyclodiphosphate dehydratase | 2-C-methyl-D-erythritol 2,4-cyclodiphosphate + Nicotinamide adenine dinucleotide - reduced => 1-hydroxy-2-methyl-2-(E)-butenyl 4-diphosphate + Water + Nicotinamide adenine dinucleotide | cytosol | 1.17.7.1 | Blon_0780 | -
DMPPS: 1-hydroxy-2-methyl-2-(E)-butenyl 4-diphosphate reductase (dmpp) | 1-hydroxy-2-methyl-2-(E)-butenyl 4-diphosphate + proton + Nicotinamide adenine dinucleotide - reduced => Dimethylallyl diphosphate + Water + Nicotinamide adenine dinucleotide | cytosol | 1.17.1.2 | Blon_0898 | -
DMPPS2r: 4-hydroxy-3-methylbut-2-enyl diphosphate reductase (NADP), reversible | 1-hydroxy-2-methyl-2-(E)-butenyl 4-diphosphate + proton + Nicotinamide adenine dinucleotide phosphate - reduced <=> Dimethylallyl diphosphate + Water + Nicotinamide adenine dinucleotide phosphate | cytosol | 1.17.1.2 | Blon_0898 | -
IPDPS: 1-hydroxy-2-methyl-2-(E)-butenyl 4-diphosphate reductase (ipdp) | 1-hydroxy-2-methyl-2-(E)-butenyl 4-diphosphate + proton + Nicotinamide adenine dinucleotide - reduced => Water + Isopentenyl diphosphate + Nicotinamide adenine dinucleotide | cytosol | 1.17.1.2 | Blon_0898 | -
IPDPUPT: di-trans,poly-cis-Decaprenyl-diphosphate:isopentenyl-diphosphate | 7 Isopentenyl diphosphate + trans,trans,cis-Geranylgeranyl diphosphate => 7 Diphosphate + Undecaprenyl diphosphate | cytosol | 2.5.1.31 | Blon_0783 | -
IPDPS2: isopentenyl-diphosphateNAD(P)+ oxidoreductase | 1-hydroxy-2-methyl-2-(E)-butenyl 4-diphosphate + proton + Nicotinamide adenine dinucleotide phosphate - reduced => Water + Isopentenyl diphosphate + Nicotinamide adenine dinucleotide phosphate | cytosol | 1.17.1.2 | Blon_0898 | -

Genes: Blon_2485, Blon_0898, Blon_0779, Blon_1983, Blon_0783, Blon_0780, Blon_1759, Blon_0353